human (SysBioChalmers/EnzymeConstrained_humanModels): Vitamin B6 metabolism
Organism: Homo sapiens
11 reactions and 8 genes.

1. HMR_4064, EC 3.1.3.74
   H2O + pyridoxal-phosphate → Pi + pyridoxal  (cytosol)
   Genes: (SH3BP1) or (Z83844.1) or (PHOSPHO2) or (KLHL23) or (PDXP)

2. HMR_4065, EC 2.7.1.35
   ATP + pyridoxal → ADP + pyridoxal-phosphate  (cytosol)
   Genes: PDXK

3. HMR_4071, EC 1.1.3.12, 1.4.3.5
   H2O2 + pyridoxal ⇌ O2 + pyridoxine  (cytosol)
   Genes: PNPO

4. HMR_4066, EC 2.7.1.35
   ATP + pyridoxine → ADP + pyridoxine-phosphate  (cytosol)
   Genes: PDXK

5. HMR_4067, EC 1.4.3.5
   O2 + pyridoxine-phosphate → H2O2 + pyridoxal-phosphate  (cytosol)
   Genes: PNPO

6. HMR_8725, EC 3.1.3.74
   H2O + pyridoxine-phosphate → Pi + pyridoxine  (cytosol)
   Genes: (PHOSPHO2) or (PDXP)

7. HMR_8102, EC 1.2.3.1
   H2O + O2 + pyridoxal → 4-pyridoxate + H2O2  (cytosol)
   Genes: AOX1

8. HMR_4068, EC 2.7.1.35
   ATP + pyridoxamine → ADP + pyridoxamine-phosphate  (cytosol)
   Genes: PDXK

9. HMR_4069, EC 1.4.3.5
   H2O + O2 + pyridoxamine-phosphate → H2O2 + NH3 + pyridoxal-phosphate  (cytosol)
   Genes: PNPO

10. HMR_8724, EC 3.1.3.74
   H2O + pyridoxamine-phosphate → Pi + pyridoxamine  (cytosol)
   Genes: (PHOSPHO2) or (PDXP)

11. HMR_4070, EC 1.4.3.5
   H2O + O2 + pyridoxamine → H2O2 + NH3 + pyridoxal  (cytosol)
   Genes: PNPO

Genes: SH3BP1, Z83844.1, PHOSPHO2, KLHL23, PDXP, PDXK, PNPO, AOX1